Nucleotide Metabolism in an organism or community that the file does not name
Subsystem of SRR9220012.asm1 (Gibbons-Lab/2021_microbiome_course_data), a genome-scale metabolic model of an organism or community that the file does not name. It holds 47 reactions and 19 genes.
The model file names no subsystems; reactions are grouped by the subsystem or pathway that their identifiers have in BiGG, VMH, KEGG or MetaCyc, so a group may be only a fragment of its pathway.

- AMP + Inorganic triphosphate <=> ADP + Diphosphate in the cytosol. Adenylate kinase (Inorganic triphosphate) (EC 2.7.4.3), encoded by k141_1_116. MetaNetX MNXR95451.
- AMP + Inorganic triphosphate <=> ADP + Diphosphate in the cytosol. Adenylate kinase (Inorganic triphosphate), encoded by k141_1_116.
- 5-amino-1-(5-phospho-D-ribosyl)imidazole + ATP + Bicarbonate => 5-amino-1-(5-phospho-D-ribosyl)imidazole-4-carboxylate + ADP + H+ + Phosphate in the cytosol. NCAIR synthetase and NCAIR mutase, encoded by k141_1_165 and k141_1_166.
- ATP + Pyridoxamine => ADP + Pyridoxamine 5'-phosphate + H+ in the cytosol. ATP pyridoxal 5'-phosphotransferase, encoded by k141_59_150.
- ATP + CO2 + Ammonium => ADP + Carbamoyl phosphate + 2 H+ in the cytosol. Carbamate kinase, encoded by k141_20_232.
- L-Aspartate + Carbamoyl phosphate => N-Carbamoyl-L-aspartate + H+ + Phosphate in the cytosol. Aspartate carbamoyltransferase, encoded by k141_16_15.
- Cytidine + DTTP <=> CMP + DTDP + H+ in the cytosol. DTTP cytidine 5'-phosphotransferase, encoded by k141_59_181.
- ATP + Ammonium + UTP => ADP + CTP + 2 H+ + Phosphate in the cytosol. CTP synthase  NH3 (EC 6.3.4.2), encoded by k141_20_127. Rhea 16597, 16598; KEGG R00571; MetaNetX MNXR96944.
- ATP + Cytidine => ADP + CMP + H+ in the cytosol. Cytidine kinase (ATP), encoded by k141_59_181.
- Cytidine + GTP => CMP + GDP + H+ in the cytosol. Cytidine kinase (GTP), encoded by k141_59_181.
- Cytidine + DGTP <=> CMP + DGDP + H+ in the cytosol. Cytidylate kinase (dCMP,dGTP), encoded by k141_59_181.
- Cytidine + DATP => CMP + DADP + H+ in the cytosol. DATP cytidine 5'-phosphotransferase, encoded by k141_59_181.
- DATP + Uridine => DADP + UMP + H+ in the cytosol. DATP uridine 5'-phosphotransferase, encoded by k141_59_181.
- Cytidine + DCTP => CMP + DCDP + H+ in the cytosol. DCTP cytidine 5'-phosphotransferase, encoded by k141_59_181.
- DGTP + Uridine => DGDP + UMP + H+ in the cytosol. DGTP uridine 5'-phosphotransferase, encoded by k141_59_181.
- (S)-Dihydroorotate + NAD+ => H+ + NADH + Orotate in the cytosol. Dihydoorotic acid dehydrogenase NAD, encoded by k141_35_70.
- ATP + Deoxyribose => 2-Deoxy-D-ribose 5-phosphate + ADP + H+ in the cytosol. Deoxyribokinase, encoded by k141_10_88.
- DTTP + Uridine => DTDP + UMP + H+ in the cytosol. DTTP uridine 5'-phosphotransferase, encoded by k141_59_181.
- Cytidine + DUTP => CMP + DUDP + H+ in the cytosol. DUTP cytidine 5'-phosphotransferase, encoded by k141_59_181.
- DUTP + H2O => DUMP + Diphosphate + H+ in the cytosol. DUTP diphosphatase, encoded by k141_100_48.
- DUMP + H2O => Deoxyuridine + Phosphate in the cytosol. 5'-nucleotidase (dUMP), encoded by k141_0_75.
- Deoxyuridine + Phosphate <=> 2-Deoxy-D-ribose 1-phosphate + Uracil in the cytosol. Deoxyuridine phosphorylase, encoded by k141_16_153 or k141_16_155.
- Deoxyadenosine + Phosphate <=> 2-Deoxy-D-ribose 1-phosphate + Adenine in the cytosol. Purine-nucleoside phosphorylase (Deoxyadenosine), encoded by k141_16_155.
- Deoxyguanosine + Phosphate <=> 2-Deoxy-D-ribose 1-phosphate + Guanine in the cytosol. Purine-nucleoside phosphorylase (Deoxyguanosine), encoded by k141_16_155.
- Deoxyinosine + Phosphate <=> 2-Deoxy-D-ribose 1-phosphate + Hypoxanthine in the cytosol. Purine-nucleoside phosphorylase (Deoxyinosine), encoded by k141_16_155.
- Inosine + Phosphate <=> Hypoxanthine + Alpha-D-Ribose 1-phosphate in the cytosol. Purine-nucleoside phosphorylase (Inosine), encoded by k141_16_155.
- Adenosine + Phosphate <=> Adenine + Alpha-D-Ribose 1-phosphate in the cytosol. Purine-nucleoside phosphorylase (Adenosine), encoded by k141_16_155.
- Phosphate + Xanthosine <=> Alpha-D-Ribose 1-phosphate + Xanthine in the cytosol. Purine-nucleoside phosphorylase (Xanthosine), encoded by k141_16_155.
- Cytidine + Phosphate <=> Cytosine + Alpha-D-Ribose 1-phosphate in the cytosol. Pyrimidine-nucleoside phosphorylase (cytosine), encoded by k141_16_153.
- DUTP + Uridine => DUDP + UMP + H+ in the cytosol. DUTP uridine 5'-phosphotransferase, encoded by k141_59_181.
- ATP + L-Glutamate + TRNA (Glu) => AMP + L-Glutamyl-tRNA(Glu) + Diphosphate in the cytosol. Glutamyl-tRNA synthetase, encoded by k141_21_1.
- 5-Methylcytosine + H2O + H+ => Ammonium + Thymine in the cytosol. 5-Methylcytosine aminohydrolase (EC 3.5.4.1), encoded by k141_45_19 or k141_91_53. Rhea 30759, 30760; KEGG R01411; MetaNetX MNXR101425.
- DITP(4-) + H2O => DIMP C10H12N4O7P + Diphosphate + H+ in the cytosol. Nucleoside triphosphate pyrophosphorylase (ditp), encoded by k141_20_318.
- H2O + XTP => Diphosphate + Xanthosine 5'-phosphate + H+ in the cytosol. Nucleoside triphosphate pyrophosphorylase (xtp), encoded by k141_20_318.
- DGTP + H2O => DGMP + Diphosphate + H+ in the cytosol. Nucleoside triphosphate pyrophosphorylase (dgtp), encoded by k141_20_318.
- GTP + H2O => GMP + Diphosphate + H+ in the cytosol. Nucleoside triphosphate pyrophosphorylase (gtp), encoded by k141_20_318.
- H2O + UTP => Diphosphate + UMP + H+ in the cytosol. Nucleoside triphosphate pyrophosphorylase (utp), encoded by k141_20_318.
- H2O + ITP => IMP + Diphosphate + H+ in the cytosol. Nucleoside triphosphate pyrophosphorylase (itp), encoded by k141_20_318.
- Guanosine + Phosphate => Guanine + Alpha-D-Ribose 1-phosphate in the cytosol. Purine-nucleoside phosphorylase (Guanosine), encoded by k141_16_155.
- Phosphate + Uridine => Alpha-D-Ribose 1-phosphate + Uracil in the cytosol. Pyrimidine-nucleoside phosphorylase (uracil), encoded by k141_16_153.
- Cytidine + UTP => CMP + UDP + H+ in the cytosol. UTP cytidine 5'-phosphotransferase, encoded by k141_59_181.
- DCTP + Uridine => DCDP + UMP + H+ in the cytosol. DCTP uridine 5'-phosphotransferase, encoded by k141_59_181.
- Uridine + UTP => UDP + UMP + H+ in the cytosol. UTP uridine 5'-phosphotransferase, encoded by k141_59_181.
- ATP + Uridine => ADP + UMP + H+ in the cytosol. Uridine kinase (ATP:Uridine), encoded by k141_59_181.
- GTP + Uridine => GDP + UMP + H+ in the cytosol. Uridine kinase (GTP:Uridine), encoded by k141_59_181.
- ITP + Uridine => IDP + UMP + H+ in the cytosol. Uridine kinase (ITP:Uridine), encoded by k141_59_181.
- Cytidine + ITP => CMP + IDP + H+ in the cytosol. ITP cytidine 5'-phosphotransferase, encoded by k141_79_43.

Genes: k141_1_116, k141_1_165, k141_1_166, k141_16_15, k141_59_150, k141_20_232, k141_59_181, k141_20_127, k141_35_70, k141_10_88, k141_16_153, k141_16_155, k141_100_48, k141_21_1, k141_45_19, k141_91_53, k141_0_75, k141_20_318, k141_79_43